Reactions with no subsystem in Levilactobacillus brevis (part 2 of 3)
Subsystem of Lactobacillus brevis strain NPS-QW-145 (Tjmoutinho/Lactobacillus), a genome-scale metabolic model of Levilactobacillus brevis. It holds 297 reactions and 220 genes.

97. 11-methyl-3-hydroxy-dodecanoyl-ACP hydro-lyase (rxn05398_c), EC 4.2.1.0
   11-methyl-3-hydroxy-dodecanoyl-ACP -> H2O + 11-methyl-trans-dodec-2-enoyl-ACP  (cytosol)

98. 11-methyl-trans-dodec-2-enoyl-ACP:NAD+ oxidoreductase (A-specific) (rxn05442_c), EC 1.3.1.0
   NADH + H+ + 11-methyl-trans-dodec-2-enoyl-ACP -> NAD + 11-methyl-dodecanoyl-ACP  (cytosol)
   Genes: 1580__SBML_DOTBSBML_DOT__peg_._1357

99. 11-methyl-dodecanoyl-ACP:malonyl-[acyl-carrier-protein] C-acyltransferase (decarboxylating) (rxn05400_c), EC 2.3.1.0
   Malonyl-acyl-carrierprotein- + 11-methyl-dodecanoyl-ACP -> CO2 + ACP + 13-methyl-3-oxo-tetra-decanoyl-ACP  (cytosol)
   Genes: 1580__SBML_DOTBSBML_DOT__peg_._1347 and 1580__SBML_DOTBSBML_DOT__peg_._1351

100. 13-methyl-3-oxo-tetra-decanoyl-ACP:NADP+ oxidoreductase (rxn05401_c), EC 1.1.1.0
   NADPH + H+ + 13-methyl-3-oxo-tetra-decanoyl-ACP -> NADP + 13-methyl-3-hydroxy-tetra-decanoyl-ACP  (cytosol)

101. 13-methyl-3-hydroxy-tetra-decanoyl-ACP hydro-lyase (rxn05402_c), EC 4.2.1.0
   13-methyl-3-hydroxy-tetra-decanoyl-ACP -> H2O + 13-methyl-trans-tetra-dec-2-enoyl-ACP  (cytosol)

102. 13-methyl-trans-tetra-dec-2-enoyl-ACP:NAD+ oxidoreductase (A-specific) (rxn05443_c), EC 1.3.1.0
   NADH + H+ + 13-methyl-trans-tetra-dec-2-enoyl-ACP -> NAD + 13-methyl-tetra-decanoyl-ACP  (cytosol)
   Genes: 1580__SBML_DOTBSBML_DOT__peg_._1357

103. 13-methyl-tetra-decanoyl-ACP:malonyl-[acyl-carrier-protein] C-acyltransferase (decarboxylating) (rxn05404_c), EC 2.3.1.0
   Malonyl-acyl-carrierprotein- + 13-methyl-tetra-decanoyl-ACP -> CO2 + ACP + 15-methyl-3-oxo-hexa-decanoyl-ACP  (cytosol)
   Genes: 1580__SBML_DOTBSBML_DOT__peg_._1347 and 1580__SBML_DOTBSBML_DOT__peg_._1351

104. 15-methyl-3-oxo-hexa-decanoyl-ACP:NADP+ oxidoreductase (rxn05405_c), EC 1.1.1.0
   NADPH + H+ + 15-methyl-3-oxo-hexa-decanoyl-ACP -> NADP + 15-methyl-3-hydroxy-hexa-decanoyl-ACP  (cytosol)

105. 15-methyl-3-hydroxy-hexa-decanoyl-ACP hydro-lyase (rxn05406_c), EC 4.2.1.0
   15-methyl-3-hydroxy-hexa-decanoyl-ACP -> H2O + 15-methyl-trans-hexa-dec-2-enoyl-ACP  (cytosol)

106. 15-methyl-trans-hexa-dec-2-enoyl-ACP:NAD+ oxidoreductase (A-specific) (rxn05444_c), EC 1.3.1.0
   NADH + H+ + 15-methyl-trans-hexa-dec-2-enoyl-ACP -> NAD + 15-methyl-hexa-decanoyl-ACP  (cytosol)
   Genes: 1580__SBML_DOTBSBML_DOT__peg_._1357

107. 4-methyl-3-oxo-hexanoyl-ACP:NADP+ oxidoreductase (rxn05360_c), EC 1.1.1.0
   NADPH + H+ + 4-methyl-3-oxo-hexanoyl-ACP -> NADP + 4-methyl-3-hydroxy-hexanoyl-ACP  (cytosol)

108. 4-methyl-3-hydroxy-hexanoyl-ACP hydro-lyase (rxn05361_c), EC 4.2.1.0
   4-methyl-3-hydroxy-hexanoyl-ACP -> H2O + 4-methyl-trans-hex-2-enoyl-ACP  (cytosol)

109. 4-methyl-trans-hex-2-enoyl-ACP:NAD+ oxidoreductase (A-specific) (rxn05433_c), EC 1.3.1.0
   NADH + H+ + 4-methyl-trans-hex-2-enoyl-ACP -> NAD + 4-methyl-hexanoyl-ACP  (cytosol)
   Genes: 1580__SBML_DOTBSBML_DOT__peg_._1357

110. 4-methyl-hexanoyl-ACP:malonyl-[acyl-carrier-protein] C-acyltransferase (decarboxylating) (rxn05363_c), EC 2.3.1.0
   Malonyl-acyl-carrierprotein- + 4-methyl-hexanoyl-ACP -> CO2 + ACP + 6-methyl-3-oxo-octanoyl-ACP  (cytosol)
   Genes: 1580__SBML_DOTBSBML_DOT__peg_._1347 and 1580__SBML_DOTBSBML_DOT__peg_._1351

111. 6-methyl-3-oxo-octanoyl-ACP:NADP+ oxidoreductase (rxn05364_c), EC 1.1.1.0
   NADPH + H+ + 6-methyl-3-oxo-octanoyl-ACP -> NADP + 6-methyl-3-hydroxy-octanoyl-ACP  (cytosol)

112. 6-methyl-3-hydroxy-octanoyl-ACP hydro-lyase (rxn05365_c), EC 4.2.1.0
   6-methyl-3-hydroxy-octanoyl-ACP -> H2O + 6-methyl-trans-oct-2-enoyl-ACP  (cytosol)

113. 6-methyl-trans-oct-2-enoyl-ACP:NAD+ oxidoreductase (A-specific) (rxn05434_c), EC 1.3.1.0
   NADH + H+ + 6-methyl-trans-oct-2-enoyl-ACP -> NAD + 6-methyl-octanoyl-ACP  (cytosol)
   Genes: 1580__SBML_DOTBSBML_DOT__peg_._1357

114. 6-methyl-octanoyl-ACP:malonyl-[acyl-carrier-protein] C-acyltransferase (decarboxylating) (rxn05367_c), EC 2.3.1.0
   Malonyl-acyl-carrierprotein- + 6-methyl-octanoyl-ACP -> CO2 + ACP + 8-methyl-3-oxo-decanoyl-ACP  (cytosol)
   Genes: 1580__SBML_DOTBSBML_DOT__peg_._1347 and 1580__SBML_DOTBSBML_DOT__peg_._1351

115. 8-methyl-3-oxo-decanoyl-ACP:NADP+ oxidoreductase (rxn05368_c), EC 1.1.1.0
   NADPH + H+ + 8-methyl-3-oxo-decanoyl-ACP -> NADP + 8-methyl-3-hydroxy-decanoyl-ACP  (cytosol)

116. 8-methyl-3-hydroxy-decanoyl-ACP hydro-lyase (rxn05369_c), EC 4.2.1.0
   8-methyl-3-hydroxy-decanoyl-ACP -> H2O + 8-methyl-trans-dec-2-enoyl-ACP  (cytosol)

117. 8-methyl-trans-dec-2-enoyl-ACP:NAD+ oxidoreductase (A-specific) (rxn05435_c), EC 1.3.1.0
   NADH + H+ + 8-methyl-trans-dec-2-enoyl-ACP -> NAD + 8-methyl-decanoyl-ACP  (cytosol)
   Genes: 1580__SBML_DOTBSBML_DOT__peg_._1357

118. 8-methyl-decanoyl-ACP:malonyl-[acyl-carrier-protein] C-acyltransferase (decarboxylating) (rxn05371_c), EC 2.3.1.0
   Malonyl-acyl-carrierprotein- + 8-methyl-decanoyl-ACP -> CO2 + ACP + 10-methyl-3-oxo-dodecanoyl-ACP  (cytosol)
   Genes: 1580__SBML_DOTBSBML_DOT__peg_._1347 and 1580__SBML_DOTBSBML_DOT__peg_._1351

119. 10-methyl-3-oxo-dodecanoyl-ACP:NADP+ oxidoreductase (rxn05372_c), EC 1.1.1.0
   NADPH + H+ + 10-methyl-3-oxo-dodecanoyl-ACP -> NADP + 10-methyl-3-hydroxy-dodecanoyl-ACP  (cytosol)

120. 10-methyl-3-hydroxy-dodecanoyl-ACP hydro-lyase (rxn05373_c), EC 4.2.1.0
   10-methyl-3-hydroxy-dodecanoyl-ACP -> H2O + 10-methyl-trans-dodec-2-enoyl-ACP  (cytosol)

121. 10-methyl-trans-dodec-2-enoyl-ACP:NAD+ oxidoreductase (A-specific) (rxn05436_c), EC 1.3.1.0
   NADH + H+ + 10-methyl-trans-dodec-2-enoyl-ACP -> NAD + 10-methyl-dodecanoyl-ACP  (cytosol)
   Genes: 1580__SBML_DOTBSBML_DOT__peg_._1357

122. 10-methyl-dodecanoyl-ACP:malonyl-[acyl-carrier-protein] C-acyltransferase (decarboxylating) (rxn05375_c), EC 2.3.1.0
   Malonyl-acyl-carrierprotein- + 10-methyl-dodecanoyl-ACP -> CO2 + ACP + 12-methyl-3-oxo-tetra-decanoyl-ACP  (cytosol)
   Genes: 1580__SBML_DOTBSBML_DOT__peg_._1347 and 1580__SBML_DOTBSBML_DOT__peg_._1351

123. 12-methyl-3-oxo-tetra-decanoyl-ACP:NADP+ oxidoreductase (rxn05376_c), EC 1.1.1.0
   NADPH + H+ + 12-methyl-3-oxo-tetra-decanoyl-ACP -> NADP + 12-methyl-3-hydroxy-tetra-decanoyl-ACP  (cytosol)

124. 12-methyl-3-hydroxy-tetra-decanoyl-ACP hydro-lyase (rxn05377_c), EC 4.2.1.0
   12-methyl-3-hydroxy-tetra-decanoyl-ACP -> H2O + 12-methyl-trans-tetra-dec-2-enoyl-ACP  (cytosol)

125. 12-methyl-trans-tetra-dec-2-enoyl-ACP:NAD+ oxidoreductase (A-specific) (rxn05437_c), EC 1.3.1.0
   NADH + H+ + 12-methyl-trans-tetra-dec-2-enoyl-ACP -> NAD + 12-methyl-tetra-decanoyl-ACP  (cytosol)
   Genes: 1580__SBML_DOTBSBML_DOT__peg_._1357

126. 12-methyl-tetra-decanoyl-ACP:malonyl-[acyl-carrier-protein] C-acyltransferase (decarboxylating) (rxn05379_c), EC 2.3.1.0
   Malonyl-acyl-carrierprotein- + 12-methyl-tetra-decanoyl-ACP -> CO2 + ACP + 14-methyl-3-oxo-hexa-decanoyl-ACP  (cytosol)
   Genes: 1580__SBML_DOTBSBML_DOT__peg_._1347 and 1580__SBML_DOTBSBML_DOT__peg_._1351

127. 14-methyl-3-oxo-hexa-decanoyl-ACP:NADP+ oxidoreductase (rxn05380_c), EC 1.1.1.0
   NADPH + H+ + 14-methyl-3-oxo-hexa-decanoyl-ACP -> NADP + 14-methyl-3-hydroxy-hexa-decanoyl-ACP  (cytosol)

128. 14-methyl-3-hydroxy-hexa-decanoyl-ACP hydro-lyase (rxn05381_c), EC 4.2.1.0
   14-methyl-3-hydroxy-hexa-decanoyl-ACP -> H2O + 14-methyl-trans-hexa-dec-2-enoyl-ACP  (cytosol)

129. 14-methyl-trans-hexa-dec-2-enoyl-ACP:NAD+ oxidoreductase (A-specific) (rxn05438_c), EC 1.3.1.0
   NADH + H+ + 14-methyl-trans-hexa-dec-2-enoyl-ACP -> NAD + 14-methyl-hexa-decanoyl-ACP  (cytosol)
   Genes: 1580__SBML_DOTBSBML_DOT__peg_._1357

130. DNA replication (rxn13783_c)
   -> DNA replication  (cytosol)
   Genes: 1580__SBML_DOTBSBML_DOT__peg_._1245 and 1580__SBML_DOTBSBML_DOT__peg_._1316 and 1580__SBML_DOTBSBML_DOT__peg_._1331 and 1580__SBML_DOTBSBML_DOT__peg_._1499 and 1580__SBML_DOTBSBML_DOT__peg_._1500 and 1580__SBML_DOTBSBML_DOT__peg_._1506 and 1580__SBML_DOTBSBML_DOT__peg_._1528 and 1580__SBML_DOTBSBML_DOT__peg_._1539 and 1580__SBML_DOTBSBML_DOT__peg_._1540 and 1580__SBML_DOTBSBML_DOT__peg_._1546 and 1580__SBML_DOTBSBML_DOT__peg_._1741 and 1580__SBML_DOTBSBML_DOT__peg_._1962 and 1580__SBML_DOTBSBML_DOT__peg_._278 and 1580__SBML_DOTBSBML_DOT__peg_._279 and 1580__SBML_DOTBSBML_DOT__peg_._283 and 1580__SBML_DOTBSBML_DOT__peg_._284 and 1580__SBML_DOTBSBML_DOT__peg_._286 and 1580__SBML_DOTBSBML_DOT__peg_._924 and 1580__SBML_DOTBSBML_DOT__peg_._930

131. ATP:guanidinoethyyl-methyl-phosphate phosphotransferase (rxn03046_c), EC 2.7.3.7
   ATP + Guanidinoethyl methyl phosphate <-> ADP + H+ + N'-Phosphoguanidinoethyl methyl phosphate  (cytosol)
   Genes: 1580__SBML_DOTBSBML_DOT__peg_._1026

132. O-Succinylbenzoyl-CoA 1,4-dihydroxy-2-naphthoate-lyase (rxn02898_c), EC 4.1.3.36
   Succinylbenzoyl-CoA -> CoA + 1-4-Dihydroxy-2-naphthoate  (cytosol)
   Genes: 1580__SBML_DOTBSBML_DOT__peg_._350

133. ATP:D-ribose-5-phosphate 1-phosphotransferase (rxn00771_c), EC 2.7.1.18
   ATP + H+ + ribose-5-phosphate <-> ADP + Ribose 1,5-bisphosphate  (cytosol)
   Genes: 1580__SBML_DOTBSBML_DOT__peg_._1086

134. rxn03463 (rxn03463_c), EC 2.4.99.8
   CMP-N-acetylneuraminate + GT1a <-> CMP + H+ + GQ1  (cytosol)
   Genes: 1580__SBML_DOTBSBML_DOT__peg_._1307

135. Acylneuraminyl hydrolase (rxn03465_c), EC 3.2.1.18
   Neu5Ac + GT1b <-> H2O + GQ1  (cytosol)
   Genes: 1580__SBML_DOTBSBML_DOT__peg_._2322 or 1580__SBML_DOTBSBML_DOT__peg_._540

136. Lactose galactohydrolase (rxn00816_c), EC 3.2.1.108, 3.2.1.23
   H2O + LACT <-> D-Glucose + Galactose  (cytosol)
   Genes: 1580__SBML_DOTBSBML_DOT__peg_._218 or 1580__SBML_DOTBSBML_DOT__peg_._542 or 1580__SBML_DOTBSBML_DOT__peg_._217 or 1580__SBML_DOTBSBML_DOT__peg_._542

137. Maltodextrin glucosidase (maltopentaose) (rxn08934_c)
   H2O + Maltopentaose <-> D-Glucose + Maltotetraose  (cytosol)
   Genes: 1580__SBML_DOTBSBML_DOT__peg_._104

138. D-Glucose-1-phosphate:D-glucose-1-phosphate 6-phosphotransferase (rxn00013_c), EC 2.7.1.41
   2 H+ + 2 Glucose-1-phosphate <-> D-Glucose + D-glucose-1,6-biphosphate  (cytosol)
   Genes: 1580__SBML_DOTBSBML_DOT__peg_._421 or 1580__SBML_DOTBSBML_DOT__peg_._635 or 1580__SBML_DOTBSBML_DOT__peg_._756

139. Maltodextrin glucosidase (maltohexaose) (rxn08935_c)
   H2O + Maltohexaose <-> D-Glucose + Maltopentaose  (cytosol)
   Genes: 1580__SBML_DOTBSBML_DOT__peg_._104

140. Maltodextrin glucosidase (maltotetraose) (rxn08933_c)
   H2O + Maltotetraose <-> D-Glucose + Amylotriose  (cytosol)
   Genes: 1580__SBML_DOTBSBML_DOT__peg_._104

141. D-glucose aldose-ketose-isomerase (rxn00223_c), EC 5.3.1.5
   D-Glucose <-> D-Fructose  (cytosol)
   Genes: 1580__SBML_DOTBSBML_DOT__peg_._480 or 1580__SBML_DOTBSBML_DOT__peg_._1052

142. ATP:D-fructose 6-phosphotransferase (rxn00547_c), EC 2.7.1.1, 2.7.1.4
   ATP + D-Fructose <-> ADP + H+ + D-fructose-6-phosphate  (cytosol)
   Genes: 1580__SBML_DOTBSBML_DOT__peg_._80

143. ITP:D-fructose-6-phosphate 1-phosphotransferase (rxn00557_c), EC 2.7.1.11
   ITP + D-fructose-6-phosphate <-> H+ + IDP + D-fructose-1,6-bisphosphate  (cytosol)
   Genes: 1580__SBML_DOTBSBML_DOT__peg_._1871 or 1580__SBML_DOTBSBML_DOT__peg_._2065

144. UTP:D-fructose-6-phosphate 1-phosphotransferase (rxn00556_c), EC 2.7.1.11
   UTP + D-fructose-6-phosphate <-> UDP + H+ + D-fructose-1,6-bisphosphate  (cytosol)
   Genes: 1580__SBML_DOTBSBML_DOT__peg_._1871 or 1580__SBML_DOTBSBML_DOT__peg_._2065

145. ADP:D-fructose-6-phosphate 1-phosphotransferase (rxn04043_c), EC 2.7.1.146
   ADP + D-fructose-6-phosphate <-> AMP + 2 H+ + D-fructose-1,6-bisphosphate  (cytosol)
   Genes: 1580__SBML_DOTBSBML_DOT__peg_._174 or 1580__SBML_DOTBSBML_DOT__peg_._1769

146. CTP:D-fructose-6-phosphate 1-phosphotransferase (rxn00554_c), EC 2.7.1.11
   CTP + D-fructose-6-phosphate <-> H+ + CDP + D-fructose-1,6-bisphosphate  (cytosol)
   Genes: 1580__SBML_DOTBSBML_DOT__peg_._1871 or 1580__SBML_DOTBSBML_DOT__peg_._2065

147. D-mannose-6-phosphate aldose-ketose-isomerase (rxn00559_c), EC 5.3.1.8
   D-mannose-6-phosphate <-> D-fructose-6-phosphate  (cytosol)
   Genes: 1580__SBML_DOTBSBML_DOT__peg_._2019

148. D-glucose-6-phosphate aldose-ketose-isomerase (rxn00558_c), EC 5.3.1.9
   D-glucose-6-phosphate <-> D-fructose-6-phosphate  (cytosol)
   Genes: 1580__SBML_DOTBSBML_DOT__peg_._1052

149. beta-D-fructose-2,6-bisphosphate 2-phosphohydrolase (rxn00550_c), EC 3.1.3.46
   H2O + D-Fructose 2,6-bisphosphate <-> Phosphate + 2 H+ + D-fructose-6-phosphate  (cytosol)
   Genes: 1580__SBML_DOTBSBML_DOT__peg_._319

150. Maltodextrin glucosidase (maltoheptaose) (rxn08936_c)
   H2O + Maltoheptaose <-> D-Glucose + Maltohexaose  (cytosol)
   Genes: 1580__SBML_DOTBSBML_DOT__peg_._104

151. beta-glucosidase (methyl-alpha-D-glucoside) (rxn09978_c), EC 3.2.1.21
   H2O + alpha-Methyl-D-glucoside <-> D-Glucose + Methanol  (cytosol)
   Genes: 1580__SBML_DOTBSBML_DOT__peg_._2322 or 1580__SBML_DOTBSBML_DOT__peg_._540

152. beta-glucosidase (rxn09979_c), EC 3.2.1.21
   H2O + beta-Methylglucoside <-> D-Glucose + Methanol  (cytosol)
   Genes: 1580__SBML_DOTBSBML_DOT__peg_._2322 or 1580__SBML_DOTBSBML_DOT__peg_._540

153. Gal-beta1->3GalNAc-beta1->4Gal-beta1->4Glc-beta1->1'Cer galactohydrolase (rxn03462_c), EC 3.2.1.23
   H2O + GA1 <-> Galactose + GA2  (cytosol)
   Genes: 1580__SBML_DOTBSBML_DOT__peg_._542

154. rxn06752 (rxn06752_c), EC 3.2.1.18
   H2O + GM2 <-> Neu5Ac + GA2  (cytosol)
   Genes: 1580__SBML_DOTBSBML_DOT__peg_._2322 or 1580__SBML_DOTBSBML_DOT__peg_._540

155. rxn06394 (rxn06394_c), EC 3.2.1.18
   Neu5Ac + LacCer <-> H2O + GM3  (cytosol)
   Genes: 1580__SBML_DOTBSBML_DOT__peg_._2322 or 1580__SBML_DOTBSBML_DOT__peg_._540

156. rxn03467 (rxn03467_c), EC 3.2.1.18
   H2O + GT1b <-> Neu5Ac + GD1b  (cytosol)
   Genes: 1580__SBML_DOTBSBML_DOT__peg_._2322 or 1580__SBML_DOTBSBML_DOT__peg_._540

157. rxn06760 (rxn06760_c), EC 3.2.1.18
   Neu5Ac + GM1 <-> H2O + GD1a  (cytosol)
   Genes: 1580__SBML_DOTBSBML_DOT__peg_._2322 or 1580__SBML_DOTBSBML_DOT__peg_._540

158. rxn03185 (rxn03185_c), EC 2.4.99.8
   CMP-N-acetylneuraminate + GD1a <-> CMP + H+ + GT1b  (cytosol)
   Genes: 1580__SBML_DOTBSBML_DOT__peg_._1307

159. rxn06759 (rxn06759_c), EC 2.4.99.8
   CMP-N-acetylneuraminate + GM1 <-> CMP + H+ + GD1b  (cytosol)
   Genes: 1580__SBML_DOTBSBML_DOT__peg_._1307

160. ATP:nucleoside-phosphate phosphotransferase (rxn05814_c), EC 2.7.4.4
   ATP + Nucleoside phosphate <-> ADP + NDP  (cytosol)
   Genes: 1580__SBML_DOTBSBML_DOT__peg_._1313

161. diacylglycerol kinase (n-C14:1) (rxn08296_c), EC 2.7.1.107
   ATP + 1,2-Diacyl-sn-glycerol ditetradec-7-enoyl <-> ADP + 1,2-ditetradec-7-enoyl-sn-glycerol 3-phosphate  (cytosol)
   Genes: 1580__SBML_DOTBSBML_DOT__peg_._1559

162. CDP-diacylglycerol synthetase (n-C14:1) (rxn08308_c), EC 2.7.7.41
   CTP + 1,2-ditetradec-7-enoyl-sn-glycerol 3-phosphate <-> PPi + H+ + CDP-1,2-ditetradec-7-enoylglycerol  (cytosol)
   Genes: 1580__SBML_DOTBSBML_DOT__peg_._1688

163. NADH dehydrogenase (menaquinone-8 & 0 protons) (rxn08971_c), EC 1.6.5.3
   NADH + H+ + Menaquinone 8 -> NAD + Menaquinol 8  (cytosol)
   Genes: 1580__SBML_DOTBSBML_DOT__peg_._624

164. quinone reductase (rxn08976_c), EC 1.6.5.2, 1.6.5.3
   NADH + H+ + 2-Demethylmenaquinone 8 <-> NAD + 2-Demethylmenaquinol 8  (cytosol)
   Genes: 1580__SBML_DOTBSBML_DOT__peg_._624

165. ATP:sedoheptulose 1-phosphotransferase (rxn02703_c), EC 2.7.1.3
   ATP + Volemulose <-> ADP + Sedoheptulose 1-phosphate  (cytosol)
   Genes: 1580__SBML_DOTBSBML_DOT__peg_._2121

166. reduced-riboflavin:NAD+ oxidoreductase (rxn08521_c), EC 1.5.1.30, 1.5.1.41
   NADH + 2 H+ + Riboflavin <-> NAD + Reduced riboflavin  (cytosol)
   Genes: 1580__SBML_DOTBSBML_DOT__peg_._1304

167. 2-Acetolactate carboxy-lyase (rxn02113_c), EC 4.1.1.5
   H+ + ALCTT -> CO2 + ACTN  (cytosol)
   Genes: 1580__SBML_DOTBSBML_DOT__peg_._813

168. NAD kinase (dTTP) (rxn10060_c), EC 2.7.1.23
   NAD + TTP <-> NADP + H+ + dTDP  (cytosol)
   Genes: 1580__SBML_DOTBSBML_DOT__peg_._1821

169. methionyl aminopeptidase (rxn12638_c)
   H2O + gly-pro-L -> Glycine + L-Proline  (cytosol)
   Genes: (1580__SBML_DOTBSBML_DOT__peg_._2283 or 1580__SBML_DOTBSBML_DOT__peg_._2368) or 1580__SBML_DOTBSBML_DOT__peg_._1300

170. lactate oxidation (rxn08792_c), EC 1.1.2.3
   L-Lactate + Ubiquinone-8 -> Pyruvate + Ubiquinol-8  (cytosol)
   Genes: 1580__SBML_DOTBSBML_DOT__peg_._1753 or 1580__SBML_DOTBSBML_DOT__peg_._844

171. 2-Acetolactate pyruvate-lyase (carboxylating) (rxn02185_c), EC 2.2.1.6
   TPP + ALCTT <-> Pyruvate + 2-Hydroxyethyl-ThPP  (cytosol)
   Genes: 1580__SBML_DOTBSBML_DOT__peg_._812

172. isopentadecanoyl-Diacylglycerol kinase (rxn10256_c), EC 2.7.1.107
   ATP + 1,2-Diisopentadecanoyl-sn-glycerol <-> ADP + 1,2-diisopentadecanoyl-sn-glycerol 3-phosphate  (cytosol)
   Genes: 1580__SBML_DOTBSBML_DOT__peg_._1559

173. isopentadecanoyl-phosphatidate cytidylyltransferase (rxn10223_c), EC 2.7.7.41
   CTP + 1,2-diisopentadecanoyl-sn-glycerol 3-phosphate <-> PPi + H+ + CDP-1,2-diisopentadecanoylglycerol  (cytosol)
   Genes: 1580__SBML_DOTBSBML_DOT__peg_._1688

174. Biuret amidohydrolase (rxn03848_c), EC 3.5.1.84
   H2O + H+ + Biuret <-> CO2 + NH3 + Urea  (cytosol)
   Genes: 1580__SBML_DOTBSBML_DOT__peg_._1758 or 1580__SBML_DOTBSBML_DOT__peg_._2351

175. diacylglycerol kinase (n-C18:1) (rxn08300_c), EC 2.7.1.107
   ATP + 1,2-Diacyl-sn-glycerol dioctadec-11-enoyl <-> ADP + 1,2-dioctadec-11-enoyl-sn-glycerol 3-phosphate  (cytosol)
   Genes: 1580__SBML_DOTBSBML_DOT__peg_._1559

176. CDP-diacylglycerol synthetase (n-C18:1) (rxn08312_c), EC 2.7.7.41
   CTP + 1,2-dioctadec-11-enoyl-sn-glycerol 3-phosphate <-> PPi + H+ + CDP-1,2-dioctadec-11-enoylglycerol  (cytosol)
   Genes: 1580__SBML_DOTBSBML_DOT__peg_._1688

177. diacylglycerol kinase (n-C16:0) (rxn08297_c), EC 2.7.1.107
   ATP + 1,2-Diacyl-sn-glycerol dihexadecanoyl <-> ADP + 1,2-dihexadecanoyl-sn-glycerol 3-phosphate  (cytosol)
   Genes: 1580__SBML_DOTBSBML_DOT__peg_._1559

178. CDP-diacylglycerol synthetase (n-C16:0) (rxn08309_c), EC 2.7.7.41
   CTP + 1,2-dihexadecanoyl-sn-glycerol 3-phosphate <-> PPi + H+ + CDP-1,2-dihexadecanoylglycerol  (cytosol)
   Genes: 1580__SBML_DOTBSBML_DOT__peg_._1688

179. 14-methyl-trans-pentadec-2-enoyl-ACP:NAD+ oxidoreductase (A-specific) (rxn05450_c), EC 1.3.1.0
   NADH + H+ + 14-methyl-trans-pentadec-2-enoyl-ACP -> NAD + 14-methyl-pentadecanoyl-ACP  (cytosol)
   Genes: 1580__SBML_DOTBSBML_DOT__peg_._1357

180. Undecaprenyl-diphospho-N-acetylmuramoyl-(N-acetylglucosamine)- (rxn03406_c), EC 6.3.1.2
   ATP + NH3 + Undecaprenyl-diphospho-N-acetylmuramoyl-(N-acetylglucosamine)-L-alanyl-D-glutamyl-L-lysyl-D-alanyl-D-alanine -> ADP + Phosphate + H+ + Undecaprenyl-diphospho-N-acetylmuramoyl-(N-acetylglucosamine)-L-alanyl-D-glutaminyl-L-lysyl-D-alanyl-D-alanine  (cytosol)
   Genes: 1580__SBML_DOTBSBML_DOT__peg_._1292

181. 10-methyl-trans-undec-2-enoyl-ACP:NAD+ oxidoreductase (A-specific) (rxn05448_c), EC 1.3.1.0
   NADH + H+ + 10-methyl-trans-undec-2-enoyl-ACP -> NAD + 10-methyl-undecanoyl-ACP  (cytosol)
   Genes: 1580__SBML_DOTBSBML_DOT__peg_._1357

182. 10-methyl-undecanoyl-ACP:malonyl-[acyl-carrier-protein] C-acyltransferase (decarboxylating) (rxn05425_c), EC 2.3.1.0
   Malonyl-acyl-carrierprotein- + 10-methyl-undecanoyl-ACP -> CO2 + ACP + 12-methyl-3-oxo-tridecanoyl-ACP  (cytosol)
   Genes: 1580__SBML_DOTBSBML_DOT__peg_._1347 and 1580__SBML_DOTBSBML_DOT__peg_._1351

183. 6-methyl-trans-hept-2-enoyl-ACP:NAD+ oxidoreductase (A-specific) (rxn05446_c), EC 1.3.1.0
   NADH + H+ + 6-methyl-trans-hept-2-enoyl-ACP -> NAD + 6-methyl-heptanoyl-ACP  (cytosol)
   Genes: 1580__SBML_DOTBSBML_DOT__peg_._1357

184. 6-methyl-heptanoyl-ACP:malonyl-[acyl-carrier-protein] C-acyltransferase (decarboxylating) (rxn05417_c), EC 2.3.1.0
   Malonyl-acyl-carrierprotein- + 6-methyl-heptanoyl-ACP -> CO2 + ACP + 8-methyl-3-oxo-nonanoyl-ACP  (cytosol)
   Genes: 1580__SBML_DOTBSBML_DOT__peg_._1347 and 1580__SBML_DOTBSBML_DOT__peg_._1351

185. guanylate kinase (GMP:dATP) (rxn09562_c)
   H+ + dATP + GMP <-> GDP + dADP  (cytosol)
   Genes: 1580__SBML_DOTBSBML_DOT__peg_._1313

186. rxn03282 (rxn03282_c), EC 1.1.1.1
   NAD + 5beta-Cholestane-3alpha,7alpha,26-triol <-> NADH + H+ + 3alpha,7alpha-Dihydroxy-5beta-cholestan-26-al  (cytosol)
   Genes: 1580__SBML_DOTBSBML_DOT__peg_._1264 or 1580__SBML_DOTBSBML_DOT__peg_._1414 or 1580__SBML_DOTBSBML_DOT__peg_._208 or 1580__SBML_DOTBSBML_DOT__peg_._412 or 1580__SBML_DOTBSBML_DOT__peg_._558

187. Isomaltose 6-alpha-D-glucanohydrolase (rxn01259_c), EC 3.2.1.10
   H2O + Brachiose -> 2 D-Glucose  (cytosol)
   Genes: 1580__SBML_DOTBSBML_DOT__peg_._104

188. RNA transcription (rxn13784_c)
   -> RNA transcription  (cytosol)
   Genes: 1580__SBML_DOTBSBML_DOT__peg_._1330 and 1580__SBML_DOTBSBML_DOT__peg_._1553 and 1580__SBML_DOTBSBML_DOT__peg_._1682 and 1580__SBML_DOTBSBML_DOT__peg_._2027 and 1580__SBML_DOTBSBML_DOT__peg_._2059 and 1580__SBML_DOTBSBML_DOT__peg_._2060 and 1580__SBML_DOTBSBML_DOT__peg_._276 and 1580__SBML_DOTBSBML_DOT__peg_._306 and 1580__SBML_DOTBSBML_DOT__peg_._307

189. N-Methylhexanamide amidohydrolase (rxn02584_c), EC 3.5.1.39
   H2O + N-Methylhexanamide <-> Methanamine + Hexanoate  (cytosol)
   Genes: 1580__SBML_DOTBSBML_DOT__peg_._1139

190. alpha-D-Hexose 1-phosphate 1,6-phosphomutase (rxn02379_c), EC 5.4.2.2
   alpha-D-Hexose 1-phosphate <-> alpha-D-Hexose 6-phosphate  (cytosol)
   Genes: 1580__SBML_DOTBSBML_DOT__peg_._1869 or 1580__SBML_DOTBSBML_DOT__peg_._2287

191. aldehyde dehydrogenase (aminoacetaldehyde, NAD) (rxn05735_c)
   H2O + NAD + Aminoacetaldehyde -> NADH + Glycine + 2 H+  (cytosol)
   Genes: 1580__SBML_DOTBSBML_DOT__peg_._385

192. aminopeptidase (rxn12643_c), EC 3.4.13.18
   H2O + Ala-Leu -> L-Alanine + L-Leucine  (cytosol)
   Genes: (1580__SBML_DOTBSBML_DOT__peg_._2283 or 1580__SBML_DOTBSBML_DOT__peg_._2368) or 1580__SBML_DOTBSBML_DOT__peg_._1300

193. isotetradecanoyl-lipoteichoic acid synthesis (n=24), linked, unsubstituted (rxn10294_c), EC 2.7.8.12
   24 CDPglycerol + Diglucosyl-1,2 diisotetradecanoylglycerol <-> 24 CMP + 24 H+ + Isotetradecanoyllipoteichoic acid (n=24), linked, unsubstituted  (cytosol)
   Genes: 1580__SBML_DOTBSBML_DOT__peg_._1568 or 1580__SBML_DOTBSBML_DOT__peg_._687

194. isotetradecanoyl-lipoteichoic acid synthesis (n=24), unlinked, D-alanine substituted (rxn10321_c)
   24 ATP + 24 D-Alanine + Isotetradecanoyllipoteichoic acid (n=24), linked, unsubstituted -> 24 PPi + 24 AMP + 48 H+ + Isotetradecanoyllipoteichoic acid (n=24), linked, D-alanine substituted  (cytosol)
   Genes: 1580__SBML_DOTBSBML_DOT__peg_._1667

195. isotetradecanoyl-lipoteichoic acid synthesis (n=24), linked, glucose substituted (rxn10303_c), EC 2.4.1.52
   24 UDP-glucose + Isotetradecanoyllipoteichoic acid (n=24), linked, unsubstituted <-> 24 UDP + Isotetradecanoyllipoteichoic acid (n=24), linked, glucose substituted  (cytosol)
   Genes: 1580__SBML_DOTBSBML_DOT__peg_._1812 or 1580__SBML_DOTBSBML_DOT__peg_._1813 or 1580__SBML_DOTBSBML_DOT__peg_._1815 or 1580__SBML_DOTBSBML_DOT__peg_._1816 or 1580__SBML_DOTBSBML_DOT__peg_._1818

196. 3',5'-Cyclic-nucleotide 5'-nucleotidohydrolase (rxn02334_c), EC 3.1.4.17
   H2O + 3',5'-Cyclic nucleotide <-> Nucleoside 5'-phosphate  (cytosol)
   Genes: 1580__SBML_DOTBSBML_DOT__peg_._2438

197. Secondary_alcohol:NAD+ oxidoreductase (rxn05872_c), EC 1.1.1.1
   NAD + Secondary alcohol <-> NADH + H+ + Ketone  (cytosol)
   Genes: 1580__SBML_DOTBSBML_DOT__peg_._1264 or 1580__SBML_DOTBSBML_DOT__peg_._1414 or 1580__SBML_DOTBSBML_DOT__peg_._208 or 1580__SBML_DOTBSBML_DOT__peg_._412 or 1580__SBML_DOTBSBML_DOT__peg_._558

198. Protein biosynthesis (rxn13782_c)
   -> Protein biosynthesis  (cytosol)
   Genes: (1580__SBML_DOTBSBML_DOT__peg_._154 or 1580__SBML_DOTBSBML_DOT__peg_._743) and (1580__SBML_DOTBSBML_DOT__peg_._363 or 1580__SBML_DOTBSBML_DOT__peg_._899) and 1580__SBML_DOTBSBML_DOT__peg_._1118 and 1580__SBML_DOTBSBML_DOT__peg_._1124 and 1580__SBML_DOTBSBML_DOT__peg_._1154 and 1580__SBML_DOTBSBML_DOT__peg_._1219 and 1580__SBML_DOTBSBML_DOT__peg_._1246 and 1580__SBML_DOTBSBML_DOT__peg_._1248 and 1580__SBML_DOTBSBML_DOT__peg_._1249 and 1580__SBML_DOTBSBML_DOT__peg_._1260 and 1580__SBML_DOTBSBML_DOT__peg_._1273 and 1580__SBML_DOTBSBML_DOT__peg_._1274 and 1580__SBML_DOTBSBML_DOT__peg_._1282 and 1580__SBML_DOTBSBML_DOT__peg_._1297 and 1580__SBML_DOTBSBML_DOT__peg_._1299 and 1580__SBML_DOTBSBML_DOT__peg_._1317 and 1580__SBML_DOTBSBML_DOT__peg_._1324 and 1580__SBML_DOTBSBML_DOT__peg_._1339 and 1580__SBML_DOTBSBML_DOT__peg_._1343 and 1580__SBML_DOTBSBML_DOT__peg_._1555 and 1580__SBML_DOTBSBML_DOT__peg_._1556 and 1580__SBML_DOTBSBML_DOT__peg_._1565 and 1580__SBML_DOTBSBML_DOT__peg_._1573 and 1580__SBML_DOTBSBML_DOT__peg_._1574 and 1580__SBML_DOTBSBML_DOT__peg_._1694 and 1580__SBML_DOTBSBML_DOT__peg_._1737 and 1580__SBML_DOTBSBML_DOT__peg_._1738 and 1580__SBML_DOTBSBML_DOT__peg_._1789 and 1580__SBML_DOTBSBML_DOT__peg_._1840 and 1580__SBML_DOTBSBML_DOT__peg_._1957 and 1580__SBML_DOTBSBML_DOT__peg_._1958 and 1580__SBML_DOTBSBML_DOT__peg_._1959 and 1580__SBML_DOTBSBML_DOT__peg_._2020 and 1580__SBML_DOTBSBML_DOT__peg_._2021 and 1580__SBML_DOTBSBML_DOT__peg_._2026 and 1580__SBML_DOTBSBML_DOT__peg_._2028 and 1580__SBML_DOTBSBML_DOT__peg_._2029 and 1580__SBML_DOTBSBML_DOT__peg_._2030 and 1580__SBML_DOTBSBML_DOT__peg_._2034 and 1580__SBML_DOTBSBML_DOT__peg_._2035 and 1580__SBML_DOTBSBML_DOT__peg_._2036 and 1580__SBML_DOTBSBML_DOT__peg_._2037 and 1580__SBML_DOTBSBML_DOT__peg_._2038 and 1580__SBML_DOTBSBML_DOT__peg_._2039 and 1580__SBML_DOTBSBML_DOT__peg_._2040 and 1580__SBML_DOTBSBML_DOT__peg_._2041 and 1580__SBML_DOTBSBML_DOT__peg_._2042 and 1580__SBML_DOTBSBML_DOT__peg_._2043 and 1580__SBML_DOTBSBML_DOT__peg_._2044 and 1580__SBML_DOTBSBML_DOT__peg_._2045 and 1580__SBML_DOTBSBML_DOT__peg_._2046 and 1580__SBML_DOTBSBML_DOT__peg_._2047 and 1580__SBML_DOTBSBML_DOT__peg_._2048 and 1580__SBML_DOTBSBML_DOT__peg_._2049 and 1580__SBML_DOTBSBML_DOT__peg_._2050 and 1580__SBML_DOTBSBML_DOT__peg_._2051 and 1580__SBML_DOTBSBML_DOT__peg_._2052 and 1580__SBML_DOTBSBML_DOT__peg_._2053 and 1580__SBML_DOTBSBML_DOT__peg_._2056 and 1580__SBML_DOTBSBML_DOT__peg_._2057 and 1580__SBML_DOTBSBML_DOT__peg_._2064 and 1580__SBML_DOTBSBML_DOT__peg_._2379 and 1580__SBML_DOTBSBML_DOT__peg_._277 and 1580__SBML_DOTBSBML_DOT__peg_._285 and 1580__SBML_DOTBSBML_DOT__peg_._287 and 1580__SBML_DOTBSBML_DOT__peg_._296 and 1580__SBML_DOTBSBML_DOT__peg_._355 and 1580__SBML_DOTBSBML_DOT__peg_._669 and 1580__SBML_DOTBSBML_DOT__peg_._764 and 1580__SBML_DOTBSBML_DOT__peg_._771 and 1580__SBML_DOTBSBML_DOT__peg_._816 and 1580__SBML_DOTBSBML_DOT__peg_._851 and 1580__SBML_DOTBSBML_DOT__peg_._900 and 1580__SBML_DOTBSBML_DOT__peg_._908 and 1580__SBML_DOTBSBML_DOT__peg_._909